A KEGG organism pathway
Organism: Bradyrhizobium japonicum USDA 6 (Prokaryotes > Bacteria > Alphaproteobacteria > Bradyrhizobium)
Genes are placed on KEGG's reference pathway by orthology. The organism may not use every step.
Only part of this genome's gene assignments is listed here.

Reactions
  2-Dehydro-3-deoxy-D-arabino-heptonate 7-phosphate => 3-Dehydroquinate. 2-Dehydro-3-deoxy-D-arabino-heptonate 7-phosphate <=> 3-Dehydroquinate + Orthophosphate (R03083, EC 4.2.3.4). Catalysed by 3-dehydroquinate synthase: BJ6T_02010.
  Shikimate => Shikimate 3-phosphate. ATP + Shikimate <=> ADP + Shikimate 3-phosphate (R02412, EC 2.7.1.71). Catalysed by shikimate kinase: BJ6T_02020.
  Indoleglycerol phosphate <=> L-Tryptophan. L-Serine + Indoleglycerol phosphate <=> L-Tryptophan + D-Glyceraldehyde 3-phosphate + H2O (R02722, EC 4.2.1.20). Catalysed by tryptophan synthase alpha chain: BJ6T_07430.
  Prephenate => Phenylpyruvate. Prephenate <=> Phenylpyruvate + H2O + CO2 (R01373, EC 4.2.1.51, 4.2.1.91). Catalysed by cyclohexadienyl dehydratase: BJ6T_51220.
  Phenylpyruvate <=> L-Phenylalanine. L-Phenylalanine + 2-Oxoglutarate <=> Phenylpyruvate + L-Glutamate (R00694, EC 2.6.1.1). Catalysed by aspartate aminotransferase: BJ6T_18880, BJ6T_25950.
  Prephenate <=> 3-(4-Hydroxyphenyl)pyruvate. Prephenate + NAD+ <=> 3-(4-Hydroxyphenyl)pyruvate + CO2 + NADH + H+ (R01728, EC 1.3.1.12). Catalysed by cyclohexadieny/prephenate dehydrogenase: BJ6T_15000.
  3-(4-Hydroxyphenyl)pyruvate <=> L-Tyrosine. L-Tyrosine + 2-Oxoglutarate <=> 3-(4-Hydroxyphenyl)pyruvate + L-Glutamate (R00734, EC 2.6.1.1). Catalysed by aspartate aminotransferase: BJ6T_18880, BJ6T_25950.
  L-Arogenate => L-Tyrosine. L-Arogenate + NAD+ <=> L-Tyrosine + CO2 + NADH + H+ (R00732, EC 1.3.1.43). Catalysed by cyclohexadieny/prephenate dehydrogenase: BJ6T_15000.
  L-Arogenate => L-Phenylalanine. L-Arogenate <=> L-Phenylalanine + H2O + CO2 (R00691, EC 4.2.1.51, 4.2.1.91). Catalysed by cyclohexadienyl dehydratase: BJ6T_51220.
  Indoleglycerol phosphate <=> Indole. Indoleglycerol phosphate <=> Indole + D-Glyceraldehyde 3-phosphate (R02340, EC 4.2.1.20). Catalysed by tryptophan synthase alpha chain: BJ6T_07430.
  Indole => L-Tryptophan. L-Serine + Indole <=> L-Tryptophan + H2O (R00674, EC 4.2.1.20). Catalysed by tryptophan synthase alpha chain: BJ6T_07430.

This pathway is Phenylalanine, tyrosine and tryptophan biosynthesis - Bradyrhizobium japonicum USDA 6.
KEGG pathway bju00400
Class: Metabolism > Amino acid metabolism

Modules complete in this genome
  Shikimate pathway, phosphoenolpyruvate + erythrose-4P => chorismate (M00022)
  Tryptophan biosynthesis, chorismate => tryptophan (M00023)
